One subsystem of irreversible_cochliobolus_maize_leaf_community (niazchebuet/mazie_CH), a genome-scale metabolic model of an organism or community that the file does not name: 24 reactions and 4 genes.
The model file names no subsystems; reactions are grouped by the subsystem or pathway that their identifiers have in BiGG, VMH, KEGG or MetaCyc, so a group may be only a fragment of its pathway.

1. O-Acetylhomoserine succinate-lyase (adding cysteine)
   O-Acetyl-L-Homoserine + L-Selenocysteine -> Acet + L-Selenocystathionine  (cytosol)
   Genes: GRMZM2G113873

2. O-Acetylhomoserine succinate-lyase (adding cysteine)
   O-Acetyl-L-Homoserine + L-Selenocysteine -> Acet + L-Selenocystathionine  (compartment p)
   Genes: GRMZM2G113873

3. O-Acetylhomoserine succinate-lyase (adding cysteine)
   O-Acetyl-L-Homoserine + L-Selenocysteine -> Acet + L-Selenocystathionine  (d)
   Genes: GRMZM2G113873

4. O-Acetylhomoserine succinate-lyase (adding cysteine)
   O-Acetyl-L-Homoserine + L-Selenocysteine -> Acet + L-Selenocystathionine  (q)
   Genes: GRMZM2G113873

5. 4-fluoromuconolactone lactonohydrolase
   4-Fluoromuconolactone + H2O -> Hydrofluoric Acid + 2-Maleylacetate  (mitochondrion)
   Genes: GRMZM2G035620

6. 4-fluoromuconolactone lactonohydrolase
   4-Fluoromuconolactone + H2O -> Hydrofluoric Acid + 2-Maleylacetate  (compartment p)
   Genes: GRMZM2G035620

7. 4-fluoromuconolactone lactonohydrolase
   4-Fluoromuconolactone + H2O -> Hydrofluoric Acid + 2-Maleylacetate  (compartment x)
   Genes: GRMZM2G035620

8. 4-fluoromuconolactone lactonohydrolase
   4-Fluoromuconolactone + H2O -> Hydrofluoric Acid + 2-Maleylacetate  (nucleus)
   Genes: GRMZM2G035620

9. 4-fluoromuconolactone lactonohydrolase
   4-Fluoromuconolactone + H2O -> Hydrofluoric Acid + 2-Maleylacetate  (q)
   Genes: GRMZM2G035620

10. rxn07910
   2-Fluorocyclohexadiene-Cis,Cis-1,2-Diol-1-Carboxylate -> Catechol  (mitochondrion)
   Genes: AC226235.2_FG

11. rxn07910
   2-Fluorocyclohexadiene-Cis,Cis-1,2-Diol-1-Carboxylate -> Catechol  (compartment p)
   Genes: AC226235.2_FG

12. rxn07910
   2-Fluorocyclohexadiene-Cis,Cis-1,2-Diol-1-Carboxylate -> Catechol  (compartment x)
   Genes: AC226235.2_FG

13. rxn07910
   2-Fluorocyclohexadiene-Cis,Cis-1,2-Diol-1-Carboxylate -> Catechol  (nucleus)
   Genes: AC226235.2_FG

14. rxn07910
   2-Fluorocyclohexadiene-Cis,Cis-1,2-Diol-1-Carboxylate -> Catechol  (q)
   Genes: AC226235.2_FG

15. 2-fluorobenzoate,NADH oxygen oxidoreductase (1,2-hydroxylating) (fwd)
   2-Fluorobenzoate + H+ + NADH + Oxygen -> 2-Fluorocyclohexadiene-Cis,Cis-1,2-Diol-1-Carboxylate + NAD  (mitochondrion)
   Genes: GRMZM2G156162

16. 2-fluorobenzoate,NADH oxygen oxidoreductase (1,2-hydroxylating) (rev)
   2-Fluorocyclohexadiene-Cis,Cis-1,2-Diol-1-Carboxylate + NAD -> 2-Fluorobenzoate + H+ + NADH + Oxygen  (mitochondrion)
   Genes: GRMZM2G156162

17. 2-fluorobenzoate,NADH oxygen oxidoreductase (1,2-hydroxylating) (fwd)
   2-Fluorobenzoate + H+ + NADH + Oxygen -> 2-Fluorocyclohexadiene-Cis,Cis-1,2-Diol-1-Carboxylate + NAD  (compartment p)
   Genes: GRMZM2G156162

18. 2-fluorobenzoate,NADH oxygen oxidoreductase (1,2-hydroxylating) (rev)
   2-Fluorocyclohexadiene-Cis,Cis-1,2-Diol-1-Carboxylate + NAD -> 2-Fluorobenzoate + H+ + NADH + Oxygen  (compartment p)
   Genes: GRMZM2G156162

19. 2-fluorobenzoate,NADH oxygen oxidoreductase (1,2-hydroxylating) (fwd)
   2-Fluorobenzoate + H+ + Oxygen + NADH -> 2-Fluorocyclohexadiene-Cis,Cis-1,2-Diol-1-Carboxylate + NAD  (compartment x)
   Genes: GRMZM2G156162

20. 2-fluorobenzoate,NADH oxygen oxidoreductase (1,2-hydroxylating) (rev)
   2-Fluorocyclohexadiene-Cis,Cis-1,2-Diol-1-Carboxylate + NAD -> 2-Fluorobenzoate + H+ + Oxygen + NADH  (compartment x)
   Genes: GRMZM2G156162

21. 2-fluorobenzoate,NADH oxygen oxidoreductase (1,2-hydroxylating) (fwd)
   2-Fluorobenzoate + H+ + NADH + Oxygen -> 2-Fluorocyclohexadiene-Cis,Cis-1,2-Diol-1-Carboxylate + NAD  (nucleus)
   Genes: GRMZM2G156162

22. 2-fluorobenzoate,NADH oxygen oxidoreductase (1,2-hydroxylating) (rev)
   2-Fluorocyclohexadiene-Cis,Cis-1,2-Diol-1-Carboxylate + NAD -> 2-Fluorobenzoate + H+ + NADH + Oxygen  (nucleus)
   Genes: GRMZM2G156162

23. 2-fluorobenzoate,NADH oxygen oxidoreductase (1,2-hydroxylating) (fwd)
   2-Fluorobenzoate + NADH + H+ + Oxygen -> 2-Fluorocyclohexadiene-Cis,Cis-1,2-Diol-1-Carboxylate + NAD  (q)
   Genes: GRMZM2G156162

24. 2-fluorobenzoate,NADH oxygen oxidoreductase (1,2-hydroxylating) (rev)
   2-Fluorocyclohexadiene-Cis,Cis-1,2-Diol-1-Carboxylate + NAD -> 2-Fluorobenzoate + NADH + H+ + Oxygen  (q)
   Genes: GRMZM2G156162

Genes: GRMZM2G113873, GRMZM2G035620, AC226235.2_FG, GRMZM2G156162

Subsystem: Fluorobenzoate degradation